Glycolysis / Gluconeogenesis in Helicobacter pylori PMSS1
Subsystem of 1431450.3 (emmamglass/Bacterial_Pathogens_GENRE_Database), a genome-scale metabolic model of Helicobacter pylori PMSS1. It holds 16 reactions and 23 genes.
The model file names no subsystems; reactions are grouped by the subsystem or pathway that their identifiers have in BiGG, VMH, KEGG or MetaCyc, so a group may be only a fragment of its pathway.
The model names genes by KEGG entries, such as lok:Loa_02491. These are probably homologs, not this organism's own genes.

reaction | equation | compartment | EC | gene rule | PMID
Acetyl-Coa Synthetase | ATP + CoA + Acetate -> Acetyl-CoA + PPi + AMP + H+ | cytosol | 6.2.1.1 | lok:Loa_02491 or hpp:HPP12_0399 | -
pyruvate synthase | Pyruvate + 2 Oxidizedferredoxin + CoA <-> 2 Reducedferredoxin + CO2 + Acetyl-CoA + H+ | cytosol | 1.2.7.-, 1.2.7.1 | hpg:HPG27_549 or hpy:HP0590 or hpyb:HPOKI102_05845 or hpj:jhp_1035 or hpe:HPELS_01120 or hpy:HP1109 | -
ALCOHOL-DEHYDROG-RXN | Ethanol + NAD <-> NADH + H+ + Acetaldehyde | cytosol | 1.1.1.1, 1.1.1.71 | xyl:ET495_11770 or bsm:BSM4216_0410 or hya:HY04AAS1_1631 | -
Phosphoglucomutase | Glucose-1-phosphate <-> D-glucose-6-phosphate | cytosol | 5.4.2.2, 5.4.2.5 | hpe:HPELS_06625 or stur:STURON_00823 | -
Glucose-6-Phosphate Isomerase | D-glucose-6-phosphate <-> beta-D-Glucose 6-phosphate | cytosol | 5.1.3.15, 5.3.1.9 | hpp:HPP12_1132 | -
Glucokinase | ATP + beta-D-Glucose <-> ADP + H+ + beta-D-Glucose 6-phosphate | cytosol | 2.7.1.1, 2.7.1.2 | hpa:HPAG1_1041 | -
Glucose-6-Phosphate Isomerase | beta-D-Glucose 6-phosphate <-> D-fructose-6-phosphate | cytosol | 5.3.1.9 | hpp:HPP12_1132 | -
ATP:alpha-D-glucose 6-phosphotransferase | ATP + ALPHA-D-GLUCOSE <-> ADP + H+ + 6-O-phosphonato-alpha-D-glucopyranose | cytosol | 2.7.1.1, 2.7.1.2 | hpa:HPAG1_1041 | -
RXN-6182 | 6-O-phosphonato-alpha-D-glucopyranose <-> 6-O-phosphonato-beta-D-fructofuranose | cytosol | 5.3.1.9 | hpp:HPP12_1132 | -
D-fructose 1,6-diphosphatase | H2O + 1,6-di-O-phosphonato-beta-D-fructofuranose <-> Phosphate + 6-O-phosphonato-beta-D-fructofuranose | cytosol | 3.1.3.11 | hpp:HPP12_1525 | -
3-PGK | ATP + 3-Phosphoglycerate <-> ADP + 1,3-Bisphospho-D-glycerate | cytosol | 2.7.2.3 | hpyi:K750_01710 | -
3-phosphoglyceraldehyde dehydrogenase | NAD + Phosphate + Glyceraldehyde3-phosphate <-> 1,3-Bisphospho-D-glycerate + NADH + H+ | cytosol | 1.2.1.12, 1.2.1.59 | hpy:HP0921 or hpp:HPP12_1309 | -
2-Phospho-D-glycerate 2,3-phosphomutase | 3-Phosphoglycerate <-> 2-Phospho-D-glycerate | cytosol | 5.4.2.1, 5.4.2.11, 5.4.2.12 | hep:HPPN120_04805 | -
14-3-2-protein | 2-Phospho-D-glycerate <-> H2O + Phosphoenolpyruvate | cytosol | 4.2.1.11 | hpm:HPSJM_00840 | -
1,6-Diphosphofructose aldolase | 1,6-di-O-phosphonato-beta-D-fructofuranose <-> Glycerone-phosphate + Glyceraldehyde3-phosphate | cytosol | 4.1.2.13 | hpc:HPPC_00890 | -
Triosephosphate Isomerase | Glyceraldehyde3-phosphate <-> Glycerone-phosphate | cytosol | 5.3.1.1 | hpp:HPP12_0195 | -

Genes: lok:Loa_02491, hpp:HPP12_0399, hpg:HPG27_549, hpy:HP0590, hpyb:HPOKI102_05845, hpj:jhp_1035, hpe:HPELS_01120, hpy:HP1109, xyl:ET495_11770, bsm:BSM4216_0410, hya:HY04AAS1_1631, hpm:HPSJM_00840, hpy:HP0921, hpp:HPP12_1309, hpe:HPELS_06625, stur:STURON_00823, hpa:HPAG1_1041, hpyi:K750_01710, hep:HPPN120_04805, hpc:HPPC_00890, hpp:HPP12_1132, hpp:HPP12_0195, hpp:HPP12_1525